Pathway: Oxidative phosphorylation - Staphylococcus aureus subsp. aureus ED133
KEGG pathway sue00190
Organism: Staphylococcus aureus subsp. aureus ED133 (Prokaryotes > Bacteria > Bacilli > Staphylococcus)
Derived from the reference map by orthology, which does not show that the pathway is active here.
Class: Metabolism > Energy metabolism

[Reactions]
  Succinate + Quinone => Fumarate + Hydroquinone. Quinone + Succinate <=> Hydroquinone + Fumarate (R02164, EC 1.3.5.1). Catalysed by succinate dehydrogenase flavoprotein subunit: SAOV_1145; succinate dehydrogenase iron-sulfur subunit: SAOV_1146; succinate dehydrogenase cytochrome b subunit: SAOV_1144.

[Other genes on the map]
  SAOV_0887: probable NADH dehydrogenase [K03885; EC 1.6.5.9]
  SAOV_1058: heme A IX farnesyltransferase [K02257; EC 2.5.1.141]
  SAOV_1057c: probable heme O-oxygenase [K02259; EC 1.17.99.9]
  SAOV_1004c: probable quinol oxidase polypeptide IV [K02829; EC 7.1.1.5]
  SAOV_1005c: quinol oxidase polypeptide III [K02828; EC 7.1.1.5]
  SAOV_1006c: quinol oxidase polypeptide I [K02827; EC 7.1.1.5]
  SAOV_1007c: quinol oxidase polypeptide II QoxA [K02826; EC 7.1.1.5]
  SAOV_1030: cytochrome d ubiquinol oxidase subunit I [K00425; EC 7.1.1.7]
  SAOV_1031: cytochrome d ubiquinol oxidase subunit II [K00426; EC 7.1.1.7]
  atpA (SAOV_2146c): ATP synthase alpha chain [K02111; EC 7.1.2.2, 7.2.2.1]
  SAOV_2144c: ATP synthase beta chain [K02112; EC 7.1.2.2, 7.2.2.1]
  atpG (SAOV_2145c): ATP synthase gamma chain [K02115]
  SAOV_2147c: ATP synthase delta chain [K02113]
  SAOV_2143c: ATP synthase epsilon chain [K02114]
  SAOV_2150c: ATP synthase A chain [K02108]
  SAOV_2148c: ATP synthase B chain [K02109]
  SAOV_2149c: ATP synthase C chain [K02110]
  ppaC (SAOV_2022): manganese-dependent inorganic pyrophosphatase [K15986; EC 3.6.1.1]

[Modules complete in this genome]
  Cytochrome aa3-600 menaquinol oxidase (M00416)
  F-type ATPase, prokaryotes and chloroplasts (M00157)
